Cardiolipin Biosynthesis CL(i-14:0/23:0/24:0/i-24:0) (SMP0288169, PW290049)

Organism: Homo sapiens
Category: Metabolite Pathway / Metabolic

Summary:
Cardiolipin (CL) is an important component of the inner mitochondrial membrane where it constitutes about 20% of the total lipid composition. It is essential for the optimal function of numerous enzymes that are involved in mitochondrial energy metabolism (Wikipedia). Cardiolipin biosynthesis occurs mainly in the mitochondria, but there also exists an alternative synthesis route for CDP-diacylglycerol that takes place in the endoplasmic reticulum. This second route may supplement this pathway. All membrane-localized enzymes are coloured dark green in the image. First, dihydroxyacetone phosphate (or glycerone phosphate) from glycolysis is used by the cytosolic enzyme glycerol-3-phosphate dehydrogenase [NAD(+)] to synthesize sn-glycerol 3-phosphate. Second, the mitochondrial outer membrane enzyme glycerol-3-phosphate acyltransferase esterifies an acyl-group to the sn-1 position of sn-glycerol 3-phosphate to form 1-acyl-sn-glycerol 3-phosphate (lysophosphatidic acid or LPA). Third, the enzyme 1-acyl-sn-glycerol-3-phosphate acyltransferase converts LPA into phosphatidic acid (PA or 1,2-diacyl-sn-glycerol 3-phosphate) by esterifying an acyl-group to the sn-2 position of the glycerol backbone. PA is then transferred to the inner mitochondrial membrane to continue cardiolipin synthesis. Fourth, magnesium-dependent phosphatidate cytidylyltransferase catalyzes the conversion of PA into CDP-diacylglycerol. Fifth, CDP-diacylglycerol--glycerol-3-phosphate 3-phosphatidyltransferase synthesizes phosphatidylglycerophosphate (PGP). Sixth, phosphatidylglycerophosphatase and protein-tyrosine phosphatase dephosphorylates PGP to form phosphatidylglycerol (PG). Last, cardiolipin synthase catalyzes the synthesis of cardiolipin by transferring a phosphatidyl group from a second CDP-diacylglycerol to PG. It requires a divalent metal cation cofactor.

Reactions among these elements:
1. Dihydroxyacetone phosphate + NADH => Glycerol 3-phosphate + NAD; catalyst: Glycerol-3-phosphate dehydrogenase [NAD(+)], cytoplasmic (GPD1)
2. Isotetradecanoyl-CoA + Glycerol 3-phosphate => Coenzyme A + LysoPA(i-14:0/0:0); catalyst: Glycerol-3-phosphate acyltransferase (GPAM)

Proteins:
Glycerol-3-phosphate dehydrogenase [NAD(+)], cytoplasmic (GPD1, P21695); 1-Acyl-sn-glycerol-3-phosphate acyltransferase epsilon (AGPAT5, Q9NUQ2); Phosphatidate cytidylyltransferase 2 (CDS2, O95674); CDP-diacylglycerol--glycerol-3-phosphate 3-phosphatidyltransferase, mitochondrial (PGS1, Q32NB8); Phosphatidylglycerophosphatase and protein-tyrosine phosphatase 1 (PTPMT1, Q8WUK0); Cardiolipin synthase (CRLS1, Q9UJA2); Glycerol-3-phosphate acyltransferase

Genes in the diagram:
GPAM

Metabolites:
Coenzyme A; Cytidine monophosphate; Cytidine triphosphate; Dihydroxyacetone phosphate; Glycerol 3-phosphate; Hydrogen Ion; Isotetradecanoyl-CoA; LysoPA(i-14:0/0:0); NAD; NADH; PG(16:0/16:0); Phosphate; Pyrophosphate; Water

References:
PMID 16678169, PMID 21173190, PMID 22409430, PMID 16460752, PMID 24549054, PMID 7772607, PMID 14702039, PMID 17974005